AGORA2 Streptococcus sanguinis ATCC 49296: Galactose metabolism
Organism: Streptococcus sanguinis ATCC 49296
13 reactions and 20 genes.

1. 6-phospho-beta-galactosidase (6PGALSZ), EC 3.2.1.85
   H2O + Lactose 6-phosphate <-> 6-Phospho-D-galactose + D-glucose  (cytosol)

2. 6-phospho-beta-galactosidase (6PGALSZ2i), EC 3.2.1.85
   H2O + Lactose 6-phosphate <-> 6-Phospho-D-galactose + beta D-glucose  (cytosol)
   Genes: WP_000047701.1 or HMPREF8578_RS09105
   MetaNetX MNXR59466

3. galactose-6-phosphate isomerase (GAL6PI), EC 5.3.1.26
   6-Phospho-D-galactose <-> D-Tagatose 6-phosphate  (cytosol)
   Genes: HMPREF8578_RS09070 or HMPREF8578_RS09075
   MetaNetX MNXR55526

4. 3-Ketolactose galactohydrolase (KLGH)
   3-Ketolactose + H2O <-> 3-Keto-beta-D-galactose + beta D-glucose  (cytosol)
   Genes: WP_000196610.1 or WP_000410699.1 or HMPREF8578_RS04305 or HMPREF8578_RS10860

5. 2-dehydro-3-deoxy-6-phosphogalactonate aldolase (DDPGALA), EC 4.1.2.21
   2-Dehydro-3-deoxy-D-galactonate 6-phosphate <-> Glyceraldehyde 3-phosphate + Pyruvate  (cytosol)
   Genes: HMPREF8578_RS03275
   MetaNetX MNXR55208

6. Tagatose-bisphosphate aldolase (TGBPA), EC 4.1.2.40
   D-Tagatose 1,6-biphosphate <-> Dihydroxyacetone phosphate + Glyceraldehyde 3-phosphate  (cytosol)
   Genes: HMPREF8578_RS12245 or HMPREF8578_RS04275
   MetaNetX MNXR51075

7. b-galactosidase (LACZ), EC 3.2.1.23
   H2O + Lactose -> D-Galactose + D-glucose  (cytosol)
   Genes: (HMPREF8578_RS10860 or HMPREF8578_RS04305 or WP_000410699.1 or WP_000196610.1) or (WP_000196610.1 or HMPREF8578_RS04305 or WP_000410699.1 or HMPREF8578_RS10860)
   MetaNetX MNXR93705

8. Galactokinase (GALK), EC 2.7.1.6
   ATP + D-Galactose -> ADP + D-galactopyranose 1-phosphate + H+  (cytosol)
   Genes: WP_000148751.1 or HMPREF8578_RS12040
   MetaNetX MNXR32659

9. Galactose-1-Phosphate Uridylyltransferase (GALT), EC 2.7.7.10, 2.7.7.64
   D-galactopyranose 1-phosphate + H+ + UTP <-> Diphosphate + UDP-D-galactose(2-)  (cytosol)
   Genes: WP_000177013.1 or HMPREF8578_RS12035
   Rhea 14212; KEGG R00502; MetaNetX MNXR100014

10. UDPglucose 4-Epimerase (UDPG4E), EC 5.1.3.2
   UDPglucose <-> UDP-D-galactose(2-)  (cytosol)
   Genes: WP_001156546.1 or HMPREF8578_RS11290
   KEGG R00291; MetaNetX MNXR105057

11. UDPglucose-Hexose-1-Phosphate Uridylyltransferase (UGLT), EC 2.7.7.12
   D-galactopyranose 1-phosphate + UDPglucose <-> D-Glucose 1-phosphate + UDP-D-galactose(2-)  (cytosol)
   KEGG R00955; MetaNetX MNXR105090

12. UTP-Glucose-1-Phosphate Uridylyltransferase (GALU), EC 2.7.7.9
   D-Glucose 1-phosphate + H+ + UTP <-> Diphosphate + UDPglucose  (cytosol)
   Genes: WP_000811024.1 or HMPREF8578_RS03875
   MetaNetX MNXR69105

13. 1,4-Lactone hydroxyacylhydrolase (LHAH)
   1,4-Lactone + H2O <-> 4-Hydroxyacid + H+  (cytosol)
   Genes: WP_000163944.1

Genes: WP_000047701.1, HMPREF8578_RS09105, HMPREF8578_RS03275, HMPREF8578_RS09070, HMPREF8578_RS09075, WP_000148751.1, HMPREF8578_RS12040, WP_000177013.1, HMPREF8578_RS12035, WP_000811024.1, HMPREF8578_RS03875, WP_000196610.1, WP_000410699.1, HMPREF8578_RS04305, HMPREF8578_RS10860, WP_000163944.1, HMPREF8578_RS12245, HMPREF8578_RS04275, WP_001156546.1, HMPREF8578_RS11290